One subsystem of EMBL GEMs Clostridium chauvoei JF4335, a genome-scale metabolic model of Clostridium chauvoei JF4335: 7 reactions and 7 genes.
The model file names no subsystems; reactions are grouped by the subsystem or pathway that their identifiers have in BiGG, VMH, KEGG or MetaCyc, so a group may be only a fragment of its pathway.

- L-Alanine ⇌ D-Alanine in the cytosol. Alanine racemase (EC 5.1.1.1), encoded by alr.
- 2-Oxoglutarate + L-Alanine ⇌ L-Glutamate + Pyruvate in the cytosol. L-alanine transaminase (EC 2.6.1.2), encoded by BTM20_RS07205.
- 2-Oxoglutarate + L-Aspartate ⇌ L-Glutamate + Oxaloacetate in the cytosol. Aspartate transaminase (EC 2.6.1.1), encoded by BTM20_RS04870 or pdxR.
- L-Alanine + Oxaloacetate ⇌ L-Aspartate + Pyruvate in the cytosol. E L-alanine-alpha-keto acid aminotransferase (EC 2.6.1.12), encoded by BTM20_RS03165.
- L-Aspartate + ATP + Ammonium → AMP + L-Asparagine + H+ + Diphosphate in the cytosol. Asparagine synthetase (EC 6.3.1.1), encoded by asnA.
- L-Aspartate + H2O + O2 → Hydrogen peroxide + Ammonium + Oxaloacetate in the cytosol. L-aspartate oxidase (EC 1.4.3.2), encoded by BTM20_RS04170.
- 4-Phospho-L-aspartate + H+ + NADPH → L-Aspartate 4-semialdehyde + NADP+ + Phosphate in the cytosol. Aspartate semialdehyde dehydrogenase  irreversible (EC 1.2.1.11), no gene assigned.

Genes: alr, BTM20_RS07205, asnA, BTM20_RS04170, BTM20_RS04870, pdxR, BTM20_RS03165

Subsystem: Alanine and Aspartate Metabolism